Escherichia coli str. K-12 substr. MG1655 (BT287/gem_fork): Lipopolysaccharide Biosynthesis / Recycling
Organism: Escherichia coli
72 reactions and 59 genes.

reaction | equation | compartment | EC | gene rule | PMID
Sedoheptulose 7-phosphate isomerase | Sedoheptulose 7-phosphate -> D-Glycero-D-manno-heptose 7-phosphate | cytosol | 5.3.1.28 | gmhA [b0222] | -
D-glycero-D-manno-heptose 7-phosphate kinase | ATP + D-Glycero-D-manno-heptose 7-phosphate -> ADP + D-Glycero-D-manno-heptose 1,7-bisphosphate + H+ | cytosol | - | hldE [b3052] | -
D-glycero-D-manno-heptose 1,7-bisphosphate phosphatase | D-Glycero-D-manno-heptose 1,7-bisphosphate + H2O -> D-Glycero-D-manno-heptose 1-phosphate + Phosphate | cytosol | - | gmhB [b0200] | -
D-glycero-D-manno-hepose 1-phosphate adenyltransferase | ATP + D-Glycero-D-manno-heptose 1-phosphate + H+ -> ADP-D-glycero-D-manno-heptose + Diphosphate | cytosol | 2.7.7.70 | hldE [b3052] | -
ADP-D-glycero-D-manno-heptose epimerase | ADP-D-glycero-D-manno-heptose -> ADP-L-glycero-D-manno-heptose | cytosol | 5.1.3.20 | rfaD [b3619] | -
Heptosyltransferase IV (LPS core synthesis) | ADP-L-glycero-D-manno-heptose + Glucosyl-glucosyl-galactosyl-glucosyl-inner core oligosaccharide lipid A -> ADP + Core oligosaccharide lipid A + H+ | cytosol | 2.4.1.56 | waaU [b3623] | -
Core oligosaccharide lipid A transport via ABC system (periplasm) | ATP [cytosol] + Core oligosaccharide lipid A [cytosol] + H2O [cytosol] -> ADP [cytosol] + Core oligosaccharide lipid A [periplasm] + H+ [cytosol] + Phosphate [cytosol] | several | - | msbA [b0914] | -
O16 anitgen (x4) ligase (periplasm) | Core oligosaccharide lipid A + (O16 antigen)x4 undecaprenyl diphosphate -> H+ + (O16 antigen)x4 core oligosaccharide lipid A + Undecaprenyl diphosphate | periplasm | - | waaL [b3622] | -
O16 antigen (x4) core oligosaccharide lipid A transport via ABC system (periplasm to extracellular) | ATP [cytosol] + H2O [cytosol] + (O16 antigen)x4 core oligosaccharide lipid A [periplasm] -> ADP [cytosol] + H+ [cytosol] + (O16 antigen)x4 core oligosaccharide lipid A [extracellular space] + Phosphate [cytosol] | several | - | lptD [b0054] and lptB [b3201] and lptF [b4261] and lptG [b4262] and lptC [b3199] and lptA [b3200] and lptE [b0641] | -
Lipid A core kinase (periplasm) | Core oligosaccharide lipid A + Undecaprenyl diphosphate -> Core oligosaccharide lipid A diphosphate + Undecaprenyl phosphate | periplasm | - | lpxT [b2174] | -
Core oligosaccharide lipid A diphosphate transport via ABC system (periplasm to extracellular) | ATP [cytosol] + Core oligosaccharide lipid A diphosphate [periplasm] + H2O [cytosol] -> ADP [cytosol] + Core oligosaccharide lipid A diphosphate [extracellular space] + H+ [cytosol] + Phosphate [cytosol] | several | - | lptD [b0054] and lptB [b3201] and lptF [b4261] and lptG [b4262] and lptC [b3199] and lptA [b3200] and lptE [b0641] | -
Undecaprenyl phosphate transport (cytoplasm to periplasm) | Undecaprenyl phosphate [periplasm] -> Undecaprenyl phosphate [cytosol] | several | - | - | -
Undecaprenyl phosphate-L-Ara4FN transferase | Undecaprenyl phosphate + Uridine 5''-diphospho-{beta}-4-deoxy-4-formamido-L-arabinose -> Undecaprenyl phosphate-4-amino-4-formyl-L-arabinose + UDP | cytosol | - | arnC [b2254] | -
Undecaprenyl phosphate-L-Ara4FN formylase | H2O + Undecaprenyl phosphate-4-amino-4-formyl-L-arabinose -> Formate + Undecaprenyl phosphate-4-amino-4-deoxy-L-arabinose | cytosol | - | arnD [b2256] | -
Transport (cytoplasm to periplasm) | Undecaprenyl phosphate-4-amino-4-deoxy-L-arabinose [cytosol] -> Undecaprenyl phosphate-4-amino-4-deoxy-L-arabinose [periplasm] | several | - | arnF [b2258] and arnE [b4544] | -
4-amino-4-deoxy-L-arabinotransferase (LPS lipid A modification, periplasmic face of membrane)) | Core oligosaccharide lipid A + Undecaprenyl phosphate-4-amino-4-deoxy-L-arabinose -> 4-Amino-4-deoxy-L-arabinose modified core oligosaccharide lipid A + Undecaprenyl phosphate | periplasm | - | arnT [b2257] | -
Arabinose modified core oligosaccharide lipid A transport via ABC system (periplasm to extracellular) | 4-Amino-4-deoxy-L-arabinose modified core oligosaccharide lipid A [periplasm] + ATP [cytosol] + H2O [cytosol] -> 4-Amino-4-deoxy-L-arabinose modified core oligosaccharide lipid A [extracellular space] + ADP [cytosol] + H+ [cytosol] + Phosphate [cytosol] | several | - | lptD [b0054] and lptB [b3201] and lptF [b4261] and lptG [b4262] and lptC [b3199] and lptA [b3200] and lptE [b0641] | -
Enterobacterial common antigen (x4) O-antigen ligase (periplasm) | Core oligosaccharide lipid A + (enterobacterial common antigen)x4 undecaprenyl-diphosphate -> (enterobacterial common antigen)x4 core oligosaccharide lipid A + H+ + Undecaprenyl diphosphate | periplasm | - | waaL [b3622] | -
Enterobacterial common antigen (x4) core oligosaccharide lipid A transport via ABC system (periplasm to extracellular) | ATP [cytosol] + (enterobacterial common antigen)x4 core oligosaccharide lipid A [periplasm] + H2O [cytosol] -> ADP [cytosol] + (enterobacterial common antigen)x4 core oligosaccharide lipid A [extracellular space] + H+ [cytosol] + Phosphate [cytosol] | several | - | lptD [b0054] and lptB [b3201] and lptF [b4261] and lptG [b4262] and lptC [b3199] and lptA [b3200] and lptE [b0641] | -
Core oligosaccharide lipid A transport via ABC system (periplasm to extracellular) | ATP [cytosol] + Core oligosaccharide lipid A [periplasm] + H2O [cytosol] -> ADP [cytosol] + Core oligosaccharide lipid A [extracellular space] + H+ [cytosol] + Phosphate [cytosol] | several | - | lptD [b0054] and lptB [b3201] and lptA [b3200] and lptE [b0641] and lptG [b4262] and lptC [b3199] and lptF [b4261] | -
Core oligosaccharide lipid A:hexadecanoate transferase (n-C16:0) (extracellular membrane) | Core oligosaccharide lipid A + H+ + Hexadecanoate (n-C16:0) -> H2O + Hepta-acylated core oligosaccharide lipid A (E. coli) | extracellular space | - | pagP [b0622] | -
Heptosyltransferase I (LPS core synthesis) | ADP-L-glycero-D-manno-heptose + KDO(2)-lipid (A) -> ADP + H+ + Heptosyl-kdo2-lipidA | cytosol | 2.4 | waaC [b3621] | -
Heptosyltransferase II (LPS core synthesis) | ADP-L-glycero-D-manno-heptose + Heptosyl-kdo2-lipidA -> ADP + H+ + Heptosyl-heptosyl-kdo2-lipidA | cytosol | 2 | waaF [b3620] | -
LPS heptose kinase I (LPS core synthesis) | ATP + Heptosyl-heptosyl-kdo2-lipidA -> ADP + H+ + Phospho-heptosyl-heptosyl-kdo2-lipidA | cytosol | - | waaP [b3630] | -
Heptosyltransferase III (LPS core synthesis) | ADP-L-glycero-D-manno-heptose + Phospho-heptosyl-heptosyl-kdo2-lipidA -> ADP + H+ + Heptosyl-phospho-heptosyl-heptosyl-kdo2-lipidA | cytosol | - | waaQ [b3632] | -
LPS heptose kinase II (LPS core synthesis) | ATP + Heptosyl-phospho-heptosyl-heptosyl-kdo2-lipidA -> ADP + H+ + Phospho-heptosyl-phospho-heptosyl-heptosyl-kdo2-lipidA | cytosol | - | waaY [b3625] | -
3-deoxy-D-manno-octulosonic acid transferase III (LPS core biosynthesis) | CMP-3-deoxy-D-manno-octulosonate + Phospho-heptosyl-phospho-heptosyl-heptosyl-kdo2-lipidA -> CMP + H+ + Kdo-phospho-heptosyl-phospho-heptosyl-heptosyl-kdo2-lipidA | cytosol | - | waaZ [b3624] | -
Rhamnosyltransferase I (LPS core biosynthesis) | DTDP-L-rhamnose + Kdo-phospho-heptosyl-phospho-heptosyl-heptosyl-kdo2-lipidA -> DTDP + H+ + Inner core oligosaccharide lipid A (E coli) | cytosol | - | waaS [b3629] | -
Glucosyltransferase I (LPS core synthesis) | Inner core oligosaccharide lipid A (E coli) + UDPglucose -> Glucosyl-inner core oligosaccharide lipid A + H+ + UDP | cytosol | - | waaG [b3631] | -
Galactosyltransferase I (LPS core synthesis) | Glucosyl-inner core oligosaccharide lipid A + UDPglucose -> Galactosyl-glucosyl-inner core oligosaccharide lipid A + H+ + UDP | cytosol | - | waaB [b3628] | -
Glucosyltransferase II (LPS core synthesis) | Galactosyl-glucosyl-inner core oligosaccharide lipid A + UDPglucose -> Glucosyl-galactosyl-glucosyl-inner core oligosaccharide lipid A + H+ + UDP | cytosol | - | waaO [b3627] | -
Glucosyltransferase III (LPS core synthesis) | Glucosyl-galactosyl-glucosyl-inner core oligosaccharide lipid A + UDPglucose -> Glucosyl-glucosyl-galactosyl-glucosyl-inner core oligosaccharide lipid A + H+ + UDP | cytosol | - | waaJ [b3626] | -
3-deoxy -D-manno-octulosonic -acid 8-phosphate synthase | D-Arabinose 5-phosphate + H2O + Phosphoenolpyruvate -> 3-Deoxy-D-manno-octulosonate 8-phosphate + Phosphate | cytosol | 2.5.1.55 | kdsA [b1215] | -
3-deoxy-manno-octulosonate-8-phosphatase | H2O + 3-Deoxy-D-manno-octulosonate 8-phosphate -> 3-Deoxy-D-manno-2-octulosonate + Phosphate | cytosol | 3.1.3.45 | kdsC [b3198] | -
3-deoxy-manno-octulosonate cytidylyltransferase | CTP + 3-Deoxy-D-manno-2-octulosonate -> CMP-3-deoxy-D-manno-octulosonate + Diphosphate | cytosol | 2.7.7.38 | kdsB [b0918] | -
3-deoxy-D-manno-octulosonic acid transferase | CMP-3-deoxy-D-manno-octulosonate + 2,3,2'3'-Tetrakis(beta-hydroxymyristoyl)-D-glucosaminyl-1,6-beta-D-glucosamine 1,4'-bisphosphate -> CMP + H+ + KDO-lipid IV(A) | cytosol | 2.4.99.12 | waaA [b3633] | -
3-deoxy-D-manno-octulosonic acid transferase | CMP-3-deoxy-D-manno-octulosonate + KDO-lipid IV(A) -> CMP + H+ + KDO(2)-lipid IV(A) | cytosol | 2.4.99.13 | waaA [b3633] | -
Endotoxin Synthesis (lauroyl transferase) | Dodecanoyl-ACP (n-C12:0ACP) + KDO(2)-lipid IV(A) -> Acyl carrier protein + KDO(2)-lipid IV(A) with laurate | cytosol | 2.3.1.241 | lpxL [b1054] | -
UDP-N-acetylglucosamine acyltransferase | (R)-3-Hydroxytetradecanoyl-[acyl-carrier protein] + UDP-N-acetyl-D-glucosamine <-> Acyl carrier protein + UDP-3-O-(3-hydroxytetradecanoyl)-N-acetylglucosamine | cytosol | 2.3.1.129 | acpP [b1094] and lpxA [b0181] | -
UDP-3-O-acetylglucosamine deacetylase | H2O + UDP-3-O-(3-hydroxytetradecanoyl)-N-acetylglucosamine -> Acetate + UDP-3-O-(3-hydroxytetradecanoyl)-D-glucosamine | cytosol | 3.5.1.108 | lpxC [b0096] | -
UDP-3-O-(3-hydroxymyristoyl)glucosamine acyltransferase | (R)-3-Hydroxytetradecanoyl-[acyl-carrier protein] + UDP-3-O-(3-hydroxytetradecanoyl)-D-glucosamine -> Acyl carrier protein + H+ + UDP-2,3-bis(3-hydroxytetradecanoyl)glucosamine | cytosol | 2.3.1.191 | lpxD [b0179] | -
UDP-sugar hydrolase | H2O + UDP-2,3-bis(3-hydroxytetradecanoyl)glucosamine -> 2 H+ + 2,3-Bis(3-hydroxytetradecanoyl)-beta-D-glucosaminyl 1-phosphate + UMP | cytosol | 3.6.1.54 | lpxH [b0524] | -
Lipid A disaccaride synthase | 2,3-Bis(3-hydroxytetradecanoyl)-beta-D-glucosaminyl 1-phosphate + UDP-2,3-bis(3-hydroxytetradecanoyl)glucosamine -> H+ + Lipid A Disaccharide + UDP | cytosol | 2.4.1.182 | lpxB [b0182] | -
Tetraacyldisaccharide 4'kinase | ATP + Lipid A Disaccharide -> ADP + H+ + 2,3,2'3'-Tetrakis(beta-hydroxymyristoyl)-D-glucosaminyl-1,6-beta-D-glucosamine 1,4'-bisphosphate | cytosol | 2.7.1.130 | lpxK [b0915] | -
Endotoxin Synthesis (myristoyl transferase) | KDO(2)-lipid IV(A) with laurate + Myristoyl-ACP (n-C14:0ACP) -> Acyl carrier protein + KDO(2)-lipid (A) | cytosol | 2.3.1.243 | lpxM [b1855] | -
Lipid A transport via ABC system (periplasm) | ATP [cytosol] + H2O [cytosol] + KDO(2)-lipid (A) [cytosol] -> ADP [cytosol] + H+ [cytosol] + KDO(2)-lipid (A) [periplasm] + Phosphate [cytosol] | several | - | msbA [b0914] | -
Phosphoethanolamine transferase (c-C16:1) | KDO(2)-lipid (A) + Phosphatidylethanolamine (dihexadec-9enoyl, n-C16:1) -> 1,2-Diacyl-sn-glycerol (dihexadec-9-enoyl, n-C16:1) + Phosphoethanolamine KDO(2)-lipid (A) | periplasm | - | eptB [b3546] | -
Phosphoethanolamine lipid A transport via ABC system (periplasm to extracellular) | ATP [cytosol] + Phosphoethanolamine KDO(2)-lipid (A) [periplasm] + H2O [cytosol] -> ADP [cytosol] + Phosphoethanolamine KDO(2)-lipid (A) [extracellular space] + H+ [cytosol] + Phosphate [cytosol] | several | - | lptD [b0054] and lptB [b3201] and lptF [b4261] and lptG [b4262] and lptC [b3199] and lptA [b3200] and lptE [b0641] | -
Lipid A transport via ABC system (periplasm to extracellular) | ATP [cytosol] + H2O [cytosol] + KDO(2)-lipid (A) [periplasm] -> ADP [cytosol] + H+ [cytosol] + KDO(2)-lipid (A) [extracellular space] + Phosphate [cytosol] | several | - | lptD [b0054] and lptB [b3201] and lptF [b4261] and lptG [b4262] and lptC [b3199] and lptA [b3200] and lptE [b0641] | -
Lipid A:hexadecanoate transferase (n-C16:0) (extracellular membrane) | H+ + Hexadecanoate (n-C16:0) + KDO(2)-lipid (A) -> H2O + Hepta-acylated KDO(2)-lipid (A) | extracellular space | - | pagP [b0622] | -
Phosphoethanolamine transferase (c-C16:1) | KDO(2)-lipid (A) + Phosphatidylethanolamine (dioctadec-11-enoyl, n-C18:1) -> 1,2-Diacyl-sn-glycerol (dioctadec-11-enoyl, n-C18:1) + Phosphoethanolamine KDO(2)-lipid (A) | periplasm | - | eptB [b3546] | -
Endotoxin Synthesis (palmitoleoyl ACP) | Cis-hexadec-9-enoyl-[acyl-carrier protein] (n-C16:1) + KDO(2)-lipid IV(A) -> Acyl carrier protein + KDO(2)-lipid IV(A) with palmitoleoyl | cytosol | - | lpxP [b2378] | -
Endotoxin Synthesis (myristoyl transferase) | KDO(2)-lipid IV(A) with palmitoleoyl + Myristoyl-ACP (n-C14:0ACP) -> Acyl carrier protein + Cold adapted KDO(2)-lipid (A) | cytosol | - | lpxM [b1855] | -
Lipid (cold) A transport via ABC system (periplasm) | ATP [cytosol] + H2O [cytosol] + Cold adapted KDO(2)-lipid (A) [cytosol] -> ADP [cytosol] + H+ [cytosol] + Cold adapted KDO(2)-lipid (A) [periplasm] + Phosphate [cytosol] | several | - | msbA [b0914] | -
Cold lipid A transport via ABC system (periplasm to extracellular) | ATP [cytosol] + H2O [cytosol] + Cold adapted KDO(2)-lipid (A) [periplasm] -> ADP [cytosol] + H+ [cytosol] + Cold adapted KDO(2)-lipid (A) [extracellular space] + Phosphate [cytosol] | several | - | lptD [b0054] and lptB [b3201] and lptF [b4261] and lptG [b4262] and lptC [b3199] and lptA [b3200] and lptE [b0641] | -
Enterobacterial common antigen transferase (flippase, cytoplasm to periplasm) | Undecaprenyl-diphospho N-acetylglucosamine-N-acetylmannosaminuronate-N-acetamido-4,6-dideoxy-D-galactose [cytosol] -> Undecaprenyl-diphospho N-acetylglucosamine-N-acetylmannosaminuronate-N-acetamido-4,6-dideoxy-D-galactose [periplasm] | several | - | wzxE [b3792] | -
Enterobacterial common antigen polymerase (periplasm) | 2 Undecaprenyl-diphospho N-acetylglucosamine-N-acetylmannosaminuronate-N-acetamido-4,6-dideoxy-D-galactose -> (enterobacterial common antigen)x2 undecaprenyl-diphosphate + H+ + Undecaprenyl diphosphate | periplasm | - | wzzE [b3785] and wzyE [b3793] | -
Enterobacterial common antigen polymerase (periplasm) | (enterobacterial common antigen)x2 undecaprenyl-diphosphate + Undecaprenyl-diphospho N-acetylglucosamine-N-acetylmannosaminuronate-N-acetamido-4,6-dideoxy-D-galactose -> (enterobacterial common antigen)x3 undecaprenyl-diphosphate + H+ + Undecaprenyl diphosphate | periplasm | - | wzzE [b3785] and wzyE [b3793] | -
Enterobacterial common antigen polymerase (periplasm) | (enterobacterial common antigen)x3 undecaprenyl-diphosphate + Undecaprenyl-diphospho N-acetylglucosamine-N-acetylmannosaminuronate-N-acetamido-4,6-dideoxy-D-galactose -> (enterobacterial common antigen)x4 undecaprenyl-diphosphate + H+ + Undecaprenyl diphosphate | periplasm | - | wzzE [b3785] and wzyE [b3793] | -
Rhamanosyl-N-acetylglucosamyl-undecaprenyl diphosphate O-acetyltransferase (LPS O16 antigen biosynthesis) | Acetyl-CoA + Rhamanosyl-N-acetylglucosamyl-undecaprenyl diphosphate -> O-acetyl-rhamanosyl-N-acetylglucosamyl-undecaprenyl diphosphate + CoA | cytosol | - | wbbJ [b2033] | -
Glucosyltransferase I (LPS O16 antigen biosynthesis) | O-acetyl-rhamanosyl-N-acetylglucosamyl-undecaprenyl diphosphate + UDPglucose -> Glucosyl-O-acetyl-rhamanosyl-N-acetylglucosamyl-undecaprenyl diphosphate + H+ + UDP | cytosol | - | wbbK [b2032] | -
Galactofuranosyltransferase (LPS O16 antigen biosynthesis) | Glucosyl-O-acetyl-rhamanosyl-N-acetylglucosamyl-undecaprenyl diphosphate + UDP-D-galacto-1,4-furanose -> Galactofuranosyl-glucosyl-O-acetyl-rhamanosyl-N-acetylglucosamyl-undecaprenyl diphosphate + H+ + UDP | cytosol | - | wbbI [b2034] | -
Glucosyltransferase II (LPS O16 antigen biosynthesis) | Galactofuranosyl-glucosyl-O-acetyl-rhamanosyl-N-acetylglucosamyl-undecaprenyl diphosphate + UDPglucose -> H+ + O16 antigen undecaprenyl diphosphate + UDP | cytosol | - | - | -
O16 antigen (flippase, cytoplasm to periplasm) | O16 antigen undecaprenyl diphosphate [cytosol] -> O16 antigen undecaprenyl diphosphate [periplasm] | several | - | rfbX [b2037] | -
O16 antigen polymerase (periplasm) | (O16 antigen)x2 undecaprenyl diphosphate + O16 antigen undecaprenyl diphosphate -> H+ + (O16 antigen)x3 undecaprenyl diphosphate + Undecaprenyl diphosphate | periplasm | - | wzzB [b2027] and wbbH [b2035] | -
O16 antigen polymerase (periplasm) | (O16 antigen)x3 undecaprenyl diphosphate + O16 antigen undecaprenyl diphosphate -> H+ + (O16 antigen)x4 undecaprenyl diphosphate + Undecaprenyl diphosphate | periplasm | - | wzzB [b2027] and wbbH [b2035] | -
O16 antigen polymerase (periplasm) | 2 O16 antigen undecaprenyl diphosphate -> H+ + (O16 antigen)x2 undecaprenyl diphosphate + Undecaprenyl diphosphate | periplasm | - | wzzB [b2027] and wbbH [b2035] | -
UDP-glucuronate C-4'' decarboxylase | NAD+ + UDP-D-glucuronate -> CO2 + NADH + UDP-4-keto-pyranose | cytosol | 1.1.1.305 | arnA [b2255] | -
UDP-4''-ketopentose:UDP-4-amino-4-deoxy-L-arabinose aminotransferase | L-Glutamate + UDP-4-keto-pyranose <-> 2-Oxoglutarate + Uridine 5''-diphospho-{beta}-4-deoxy-4-amino-L-arabinose | cytosol | 2.6.1.87 | arnB [b2253] | -
UDP-L-Ara4N formyltransferase | 10-Formyltetrahydrofolate + Uridine 5''-diphospho-{beta}-4-deoxy-4-amino-L-arabinose -> H+ + 5,6,7,8-Tetrahydrofolate + Uridine 5''-diphospho-{beta}-4-deoxy-4-formamido-L-arabinose | cytosol | 2.1.2.13 | arnA [b2255] | -
KDO(2)-lipid IV A transport via ABC system (periplasm to extracellular) | ATP [cytosol] + H2O [cytosol] + KDO(2)-lipid IV(A) [periplasm] -> ADP [cytosol] + H+ [cytosol] + KDO(2)-lipid IV(A) [extracellular space] + Phosphate [cytosol] | several | - | lptD [b0054] and lptB [b3201] and lptF [b4261] and lptG [b4262] and lptC [b3199] and lptA [b3200] and lptE [b0641] | -
3-hydroxybenzoyl-CoA thioesterase | 3-hydroxybenzoyl-CoA + H2O -> 3-Hydroxybenzoate + CoA | cytosol | - | entH [b0597] | -